Cardiolipin Biosynthesis CL(20:4(5Z,8Z,11Z,14Z)/18:2(9Z,12Z)/18:0/14:0) (SMP0324881)

Organism: Mus musculus
Category: Metabolite Pathway / Metabolic

Description:
Cardiolipin (CL) is an important component of the inner mitochondrial membrane where it constitutes about 20% of the total lipid composition. It is essential for the optimal function of numerous enzymes that are involved in mitochondrial energy metabolism (Wikipedia). Cardiolipin biosynthesis occurs mainly in the mitochondria, but there also exists an alternative synthesis route for CDP-diacylglycerol that takes place in the endoplasmic reticulum. This second route may supplement this pathway. All membrane-localized enzymes are coloured dark green in the image. First, dihydroxyacetone phosphate (or glycerone phosphate) from glycolysis is used by the cytosolic enzyme glycerol-3-phosphate dehydrogenase [NAD(+)] to synthesize sn-glycerol 3-phosphate. Second, the mitochondrial outer membrane enzyme glycerol-3-phosphate acyltransferase esterifies an acyl-group to the sn-1 position of sn-glycerol 3-phosphate to form 1-acyl-sn-glycerol 3-phosphate (lysophosphatidic acid or LPA). Third, the enzyme 1-acyl-sn-glycerol-3-phosphate acyltransferase converts LPA into phosphatidic acid (PA or 1,2-diacyl-sn-glycerol 3-phosphate) by esterifying an acyl-group to the sn-2 position of the glycerol backbone. PA is then transferred to the inner mitochondrial membrane to continue cardiolipin synthesis. Fourth, magnesium-dependent phosphatidate cytidylyltransferase catalyzes the conversion of PA into CDP-diacylglycerol. Fifth, CDP-diacylglycerol--glycerol-3-phosphate 3-phosphatidyltransferase synthesizes phosphatidylglycerophosphate (PGP). Sixth, phosphatidylglycerophosphatase and protein-tyrosine phosphatase dephosphorylates PGP to form phosphatidylglycerol (PG). Last, cardiolipin synthase catalyzes the synthesis of cardiolipin by transferring a phosphatidyl group from a second CDP-diacylglycerol to PG. It requires a divalent metal cation cofactor.

Reactions among these elements:
1. Dihydroxyacetone phosphate + NADH => Glycerol 3-phosphate + NAD; enzyme: Glycerol-3-phosphate dehydrogenase [NAD(+)], cytoplasmic (Gpd1)
2. Arachidonyl-CoA + Glycerol 3-phosphate => Coenzyme A + LysoPA(20:4(5Z,8Z,11Z,14Z)/0:0); enzyme: Glycerol-3-phosphate acyltransferase (Gpam)
3. LysoPA(20:4(5Z,8Z,11Z,14Z)/0:0) + Linoleoyl-CoA => PA(20:4(5Z,8Z,11Z,14Z)/18:2(9Z,12Z)) + Coenzyme A; enzyme: 1-Acyl-sn-glycerol-3-phosphate acyltransferase epsilon (Agpat5)
4. Cytidine triphosphate + PA(20:4(5Z,8Z,11Z,14Z)/18:2(9Z,12Z)) => Pyrophosphate + CDP-DG(20:4(5Z,8Z,11Z,14Z)/18:2(9Z,12Z)); enzyme: Phosphatidate cytidylyltransferase 2 (Cds2)
5. CDP-DG(20:4(5Z,8Z,11Z,14Z)/18:2(9Z,12Z)) + Glycerol 3-phosphate => PGP(20:4(5Z,8Z,11Z,14Z)/18:2(9Z,12Z)) + Cytidine monophosphate; enzyme: CDP-diacylglycerol--glycerol-3-phosphate 3-phosphatidyltransferase, mitochondrial (Pgs1)

Proteins:
Glycerol-3-phosphate dehydrogenase [NAD(+)], cytoplasmic (Gpd1, P13707); Glycerol-3-phosphate dehydrogenase [NAD(+)], cytoplasmic (Gpd1, Q5DTS5); 1-Acyl-sn-glycerol-3-phosphate acyltransferase epsilon (Agpat5, Q9D1E8); 1-acyl-sn-glycerol-3-phosphate acyltransferase epsilon (Agpat5, Q8CGN6); Phosphatidate cytidylyltransferase 2 (Cds2, Q99L43); Phosphatidate cytidylyltransferase 2 (Cds2, Q6NSU1); CDP-diacylglycerol--glycerol-3-phosphate 3-phosphatidyltransferase, mitochondrial (Pgs1, Q8BHF7); CDP-diacylglycerol--glycerol-3-phosphate 3-phosphatidyltransferase, mitochondrial (Pgs1, Q8R4R7); Phosphatidylglycerophosphatase and protein-tyrosine phosphatase 1 (Ptpmt1, Q66GT5); Phosphatidylglycerophosphatase and protein-tyrosine phosphatase 1 (Ptpmt1, Q9D622); Glycerol-3-phosphate acyltransferase; Cardiolipin synthase

Genes in the diagram:
Gpam, Crls1

Metabolites:
Arachidonyl-CoA; CDP-DG(18:0/14:0); CDP-DG(20:4(5Z,8Z,11Z,14Z)/18:2(9Z,12Z)); Coenzyme A; Cytidine monophosphate; Cytidine triphosphate; Dihydroxyacetone phosphate; Glycerol 3-phosphate; Hydrogen Ion; Linoleoyl-CoA; LysoPA(20:4(5Z,8Z,11Z,14Z)/0:0); NAD; NADH; PA(20:4(5Z,8Z,11Z,14Z)/18:2(9Z,12Z)); PG(16:0/16:0); PGP(20:4(5Z,8Z,11Z,14Z)/18:2(9Z,12Z)); Phosphate; Pyrophosphate; Water

References:
PMID 3027100, PMID 3755721, PMID 3015943, PMID 1721057, PMID 16682971, PMID 16141072